Organism: Rattus norvegicus
Category: Metabolic
Propagated by homology from PW021081

Summary
A triglyceride (TG, triacylglycerol, TAG, or triacylglyceride) is an ester derived from glycerol and three fatty acids. Triglycerides are the main constituents of body fat in humans and other animals, as well as vegetable fat. They are also present in the blood to enable the bidirectional transference of adipose fat and blood glucose from the liver, and are a major component of human skin oils (Wikipedia). De novo biosynthesis of triglycerides is also known as the phosphatidic acid pathway, and it is mainly associated with the liver and adipose tissue. All membrane-localized enzymes are coloured dark green in the image. First, dihydroxyacetone phosphate (or glycerone phosphate) from glycolysis is used by the cytosolic enzyme glycerol-3-phosphate dehydrogenase [NAD(+)] to synthesize sn-glycerol 3-phosphate. Second, the mitochondrial outer membrane enzyme glycerol-3-phosphate acyltransferase esterifies an acyl-group to the sn-1 position of sn-glycerol 3-phosphate to form 1-acyl-sn-glycerol 3-phosphate (lysophosphatidic acid or LPA). The next three steps are localized to the endoplasmic reticulum membrane. The enzyme 1-acyl-sn-glycerol-3-phosphate acyltransferase converts LPA into phosphatidic acid (1,2-diacyl-sn-glycerol 3-phosphate) by esterifying an acyl-group to the sn-2 position of the glycerol backbone. Next, magnesium-dependent phosphatidate phosphatase catalyzes the conversion of phosphatidic acid into diacylglycerol. Last, the enzyme diacylglycerol O-acyltransferase synthesizes triacylglycerol from diacylglycerol and a fatty acyl-CoA.

Reactions and transport
1. NADH + Dihydroxyacetone phosphate + Hydrogen Ion => NAD + Glycerol 3-phosphate; catalysed by Glycerol-3-phosphate dehydrogenase [NAD(+)], cytoplasmic (Gpd1l)
2. Tetracosanoyl-CoA + Glycerol 3-phosphate => Coenzyme A + LPA(24:0/0:0); catalysed by Glycerol-3-phosphate acyltransferase 2, mitochondrial (Gpat2)
3. Transport: LPA(24:0/0:0) [Mitochondrial Outer Membrane] => LPA(24:0/0:0) [Endoplasmic Reticulum Membrane]
4. Tetracosanoyl-CoA + LPA(24:0/0:0) => Coenzyme A + PA(24:0/24:0); catalysed by 1-acylglycerol-3-phosphate O-acyltransferase 1
5. Water + PA(24:0/24:0) => DG(24:0/24:0/0:0) + Phosphate; catalysed by Lipin 2
6. Nervonoyl-CoA + DG(24:0/24:0/0:0) => Coenzyme A + TG(24:0/24:0/24:1(15Z)); catalysed by Diacylglycerol O-acyltransferase (Dgat1)

Linked pathways
Glycolysis via Dihydroxyacetone phosphate

Proteins
Glycerol-3-phosphate dehydrogenase [NAD(+)] (Gpd1l, D3ZAP9); Glycerol-3-phosphate acyltransferase 2, mitochondrial (Gpat2, D3ZI76); 1-acylglycerol-3-phosphate O-acyltransferase 1; Lipin 2; Diacylglycerol O-acyltransferase 1 (Dgat1, Q9ERM3)

Metabolites
Coenzyme A; DG(24:0/24:0/0:0); Dihydroxyacetone phosphate; Glycerol 3-phosphate; Hydrogen Ion; LPA(24:0/0:0); NAD; NADH; Nervonoyl-CoA; PA(24:0/24:0); Phosphate; TG(24:0/24:0/24:1(15Z)); Tetracosanoyl-CoA; Water

Pathway: De Novo Triacylglycerol Biosynthesis TG(24:0/24:0/24:1(15Z)) (SMP0092422, PW093443)